. (ModelSEED/MicrobiomeNotebooks): Amino sugar and nucleotide sugar metabolism
Organism: Bacteroides eggerthii DSM 20697
19 reactions and 23 genes.
The model file names no subsystems; reactions are grouped by the subsystem or pathway that their identifiers have in BiGG, VMH, KEGG or MetaCyc, so a group may be only a fragment of its pathway.

1. CDPglucose 4,6-hydro-lyase, EC 4.2.1.45
   CDP-glucose => H2O + CDP-4-dehydro-6-deoxy-D-glucose  (cytosol)
   Genes: LKAJBD_09455 or LKAJBD_12735

2. CDP-3,6-dideoxy-D-glucose 2-epimerase, EC 5.1.3.10
   CDPparatose <=> CDPtyvelose  (cytosol)
   Genes: LKAJBD_12720

3. N-acetylmuramate 6-phosphate hydro-lyase (N-acetyl-D-glucosamine 6-phosphate forming), EC 4.2.1.126
   H2O + MurNAc 6-phosphate <=> H+ + D-Lactate + N-Acetyl-D-glucosamine 6-phosphate  (cytosol)
   Genes: LKAJBD_03970

4. N-Acetyl-D-glucosamine-6-phosphate amidohydrolase, EC 3.5.1.25
   H2O + N-Acetyl-D-glucosamine 6-phosphate <=> Acetate + D-Glucosamine phosphate  (cytosol)
   Genes: LKAJBD_13070 or LKAJBD_14475

5. D-glucosamine-6-phosphate aminohydrolase (ketol isomerizing), EC 3.5.99.6
   H2O + D-Glucosamine phosphate => NH3 + D-fructose-6-phosphate  (cytosol)
   Genes: LKAJBD_06285 or LKAJBD_08850 or LKAJBD_14480

6. D-Glucosamine 1-phosphate 1,6-phosphomutase, EC 5.4.2.10
   D-Glucosamine1-phosphate <=> D-Glucosamine phosphate  (cytosol)
   Genes: LKAJBD_00180

7. N-Acetyl-D-glucosamine 1-phosphate 1,6-phosphomutase, EC 5.4.2.3
   N-Acetyl-D-glucosamine 6-phosphate => N-Acetyl-D-glucosamine1-phosphate  (cytosol)

8. UTP:N-acetyl-alpha-D-glucosamine-1-phosphate uridylyltransferase, EC 2.7.7.23
   UTP + N-Acetyl-D-glucosamine1-phosphate => PPi + UDP-N-acetylglucosamine  (cytosol)

9. UDP-N-acetyl-D-glucosamine 2-epimerase, EC 3.2.1.183, 5.1.3.14
   H2O + UDP-N-acetylglucosamine => UDP + N-Acetyl-D-mannosamine  (cytosol)
   Genes: LKAJBD_09410 or LKAJBD_10905 or LKAJBD_12945 or LKAJBD_14395

10. N-Acetylneuraminate pyruvate-lyase (N-acetyl-D-mannosamine-forming), EC 2.7.1.59, 4.1.3.3, 4.2.1.66
   Neu5Ac <=> Pyruvate + N-Acetyl-D-mannosamine  (cytosol)
   Genes: LKAJBD_13560

11. phosphoenolpyruvate:N-acetyl-D-mannosamine C-(1-carboxyvinyl)transferase (phosphate-hydrolysing, 2-carboxy-2-oxoethyl-forming), EC 2.5.1.56, 4.1.3.19
   H2O + Phosphoenolpyruvate + N-Acetyl-D-mannosamine => Phosphate + Neu5Ac  (cytosol)
   Genes: LKAJBD_02160

12. N-acetyl-D-glucosamine 2-epimerase, EC 2.7.1.59, 5.1.3.8
   N-Acetyl-D-glucosamine <=> N-Acetyl-D-mannosamine  (cytosol)
   Genes: LKAJBD_13555

13. UDP-N-acetyl-D-glucosamine 2-epimerase, EC 5.1.3.14
   UDP-N-acetylglucosamine <=> UDP-N-acetyl-D-mannosamine  (cytosol)
   Genes: LKAJBD_09410 or LKAJBD_10905 or LKAJBD_12945 or LKAJBD_14395

14. UDP-N-acetyl-D-mannosamine:NAD+ 1-oxidoreductase, EC 1.1.1.-, 1.1.1.336
   H2O + 2 NAD + UDP-N-acetyl-D-mannosamine <=> 2 NADH + 3 H+ + UDP-N-acetyl-D-mannosaminouronate  (cytosol)
   Genes: LKAJBD_14400 or LKAJBD_14400

15. Phosphoenolpyruvate:UDP-N-acetyl-D-glucosamine 1-carboxyvinyl-transferase, EC 2.5.1.7
   UDP-N-acetylglucosamine + Phosphoenolpyruvate => Phosphate + UDP-N-acetylglucosamine enolpyruvate  (cytosol)
   Genes: LKAJBD_16945

16. UDP-N-acetylmuramate:NADP+ oxidoreductase, EC 1.1.1.158, 1.3.1.98
   NADP + UDP-MurNAc <=> NADPH + H+ + UDP-N-acetylglucosamine enolpyruvate  (cytosol)
   Genes: LKAJBD_10025 or LKAJBD_10025

17. UDP-N-acetyl-D-glucosamine:NAD+ 6-oxidoreductase, EC 1.1.1.136
   H2O + 2 NAD + UDP-N-acetylglucosamine <=> 2 NADH + 3 H+ + UDP-N-acetyl-D-glucosaminouronate  (cytosol)
   Genes: LKAJBD_10145

18. UDP-N-acetyl-D-glucosamine 4-epimerase, EC 5.1.3.2, 5.1.3.7
   UDP-N-acetylglucosamine => UDP-N-acetyl-D-galactosamine  (cytosol)

19. chitobiose N-acetylglucosaminohydrolase, EC 3.2.1.52
   H2O + Chitobiose => 2 N-Acetyl-D-glucosamine  (cytosol)
   Genes: LKAJBD_04735 or LKAJBD_16885